A KEGG organism pathway
Organism: Pseudoalteromonas maricaloris SCSIO 43202 (Prokaryotes > Bacteria > other Gammaproteobacteria > Pseudoalteromonas)
Genes are placed on KEGG's reference pathway by orthology. The organism may not use every step.

Reaction sequence 1:
1. GTP => 2,5-Diamino-6-(5-phospho-D-ribosylamino)pyrimidin-4(3H)-one. GTP + 4 H2O <=> Formate + 2,5-Diamino-6-(5-phospho-D-ribosylamino)pyrimidin-4(3H)-one + 2 Orthophosphate (R00425, EC 3.5.4.25). Catalysed by GTP cyclohydrolase II: CTT31_13220; 3,4-dihydroxy 2-butanone 4-phosphate synthase / GTP cyclohydrolase II: ribB (CTT31_13655).
2. 2,5-Diamino-6-(5-phospho-D-ribosylamino)pyrimidin-4(3H)-one => 5-Amino-6-(5'-phosphoribosylamino)uracil. 2,5-Diamino-6-(5-phospho-D-ribosylamino)pyrimidin-4(3H)-one + H2O <=> 5-Amino-6-(5'-phosphoribosylamino)uracil + Ammonia (R03459, EC 3.5.4.26). Catalysed by diaminohydroxyphosphoribosylaminopyrimidine deaminase / 5-amino-6-(5-phosphoribosylamino)uracil reductase: ribD (CTT31_13665).
3. 5-Amino-6-(5'-phosphoribosylamino)uracil => 5-Amino-6-(5'-phospho-D-ribitylamino)uracil. 5-Amino-6-(5'-phospho-D-ribitylamino)uracil + NADP+ <=> 5-Amino-6-(5'-phosphoribosylamino)uracil + NADPH + H+ (R03458, EC 1.1.1.193). Catalysed by diaminohydroxyphosphoribosylaminopyrimidine deaminase / 5-amino-6-(5-phosphoribosylamino)uracil reductase: ribD.
4. 5-Amino-6-(5'-phospho-D-ribitylamino)uracil => 5-Amino-6-(1-D-ribitylamino)uracil. 5-Amino-6-(5'-phospho-D-ribitylamino)uracil + H2O <=> 5-Amino-6-(1-D-ribitylamino)uracil + Orthophosphate (R07280, EC 3.1.3.104). Catalysed by FMN hydrolase / 5-amino-6-(5-phospho-D-ribitylamino)uracil phosphatase: CTT31_00380.
5. New starting compound: D-Ribulose 5-phosphate => L-3,4-Dihydroxybutan-2-one 4-phosphate. D-Ribulose 5-phosphate <=> L-3,4-Dihydroxybutan-2-one 4-phosphate + Formate (R07281, EC 4.1.99.12). Catalysed by 3,4-dihydroxy 2-butanone 4-phosphate synthase / GTP cyclohydrolase II: ribB.
6. 5-Amino-6-(1-D-ribitylamino)uracil + L-3,4-Dihydroxybutan-2-one 4-phosphate => 6,7-Dimethyl-8-(D-ribityl)lumazine. 5-Amino-6-(1-D-ribitylamino)uracil + L-3,4-Dihydroxybutan-2-one 4-phosphate <=> 6,7-Dimethyl-8-(D-ribityl)lumazine + 2 H2O + Orthophosphate (R04457, EC 2.5.1.78). Catalysed by 6,7-dimethyl-8-ribityllumazine synthase: CTT31_13650.
7. 6,7-Dimethyl-8-(D-ribityl)lumazine => Riboflavin. 2 6,7-Dimethyl-8-(D-ribityl)lumazine <=> Riboflavin + 5-Amino-6-(1-D-ribitylamino)uracil (R00066, EC 2.5.1.9). Catalysed by riboflavin synthase: CTT31_08025, CTT31_13660.
8. Riboflavin => FMN. ATP + Riboflavin <=> ADP + FMN (R00549, EC 2.7.1.26). Catalysed by riboflavin kinase / FMN adenylyltransferase: CTT31_12320.
9. FMN => FAD. ATP + FMN <=> Diphosphate + FAD (R00161, EC 2.7.7.2). Catalysed by riboflavin kinase / FMN adenylyltransferase: CTT31_12320.

Further reactions:
- FMN => Riboflavin. FMN + H2O <=> Riboflavin + Orthophosphate (R00548, EC 3.1.3.102, 3.1.3.2). Catalysed by tartrate-resistant acid phosphatase type 5: CTT31_23510; FMN hydrolase / 5-amino-6-(5-phospho-D-ribitylamino)uracil phosphatase: CTT31_00380.
- Riboflavin => Reduced riboflavin. Reduced riboflavin + NADP+ <=> Riboflavin + NADPH + H+ (R05707, EC 1.5.1.41). Catalysed by NAD(P)H-flavin reductase: CTT31_00450.
- FMN => Reduced FMN. Reduced FMN + NAD+ <=> FMN + NADH + H+ (R05705, EC 1.5.1.41). Catalysed by NAD(P)H-flavin reductase: CTT31_00450.
- Dimethylallyl phosphate + Reduced FMN => Prenylated FMNH2. Dimethylallyl phosphate + Reduced FMN <=> Prenylated FMNH2 + Orthophosphate (R11225, EC 2.5.1.129). Catalysed by flavin prenyltransferase: CTT31_02910.
- Riboflavin => Reduced riboflavin. Reduced riboflavin + NAD+ <=> Riboflavin + NADH + H+ (R09750, EC 1.5.1.41). Catalysed by NAD(P)H-flavin reductase: CTT31_00450.
- Dimethylallyl diphosphate => Dimethylallyl phosphate. Dimethylallyl diphosphate + H2O <=> Dimethylallyl phosphate + Orthophosphate (R12896, EC 3.6.1.-). Catalysed by ADP-ribose diphosphatase: CTT31_03420.

Compounds on the reference map, across all species:
FAD; GTP; FMN; D-Ribulose 5-phosphate; Dimethylallyl diphosphate; Riboflavin; Ribitol; Reduced riboflavin; 5-Amino-6-(5'-phosphoribosylamino)uracil; 2,5-Diamino-6-(5-phospho-D-ribosylamino)pyrimidin-4(3H)-one; FADH2; Prenol; Lumichrome; Reduced FMN; Dimethylbenzimidazole; 6,7-Dimethyl-8-(D-ribityl)lumazine; 5-Amino-6-(5'-phospho-D-ribitylamino)uracil; 5-Amino-6-(1-D-ribitylamino)uracil; 7-Hydroxy-6-methyl-8-ribityllumazine; L-3,4-Dihydroxybutan-2-one 4-phosphate; 2-Amino-5-formylamino-6-(5-phospho-D-ribosylamino)pyrimidin-4(3H)-one; 2,5-Diamino-6-(5-phospho-D-ribitylamino)pyrimidin-4(3H)-one; Dimethylallyl phosphate; Prenylated FMNH2

This pathway is Riboflavin metabolism - Pseudoalteromonas maricaloris SCSIO 43202.
KEGG pathway pfli00740
Class: Metabolism > Metabolism of cofactors and vitamins

Modules complete in this genome:
- Riboflavin biosynthesis, plants and bacteria, GTP => riboflavin/FMN/FAD (M00125)

Related pathways:
- Pentose phosphate pathway; Pentose and glucuronate interconversions; Purine metabolism; Porphyrin metabolism; Terpenoid backbone biosynthesis
